# Carbon fixation in photosynthetic organisms - Flavobacterium psychrophilum V3-5
KEGG pathway fpv00710
Organism: Flavobacterium psychrophilum V3-5 (Prokaryotes > Bacteria > Bacteroidota > Flavobacterium)
Genes are placed on KEGG's reference pathway by orthology. The organism may not use every step.
Class: Metabolism > Energy metabolism

Reductive pentose phosphate cycle (Calvin cycle) (module M00165, partly present):
1) CO2 + D-Ribulose 1,5-bisphosphate => 3-Phospho-D-glycerate. Reaction R00024. No gene is listed for this step.
2) 3-Phospho-D-glycerate => 3-Phospho-D-glyceroyl phosphate. ATP + 3-Phospho-D-glycerate <=> ADP + 3-Phospho-D-glyceroyl phosphate (R01512, EC 2.7.2.3). Catalysed by phosphoglycerate kinase: pgk (IA03_00020).
3) 3-Phospho-D-glyceroyl phosphate => D-Glyceraldehyde 3-phosphate. D-Glyceraldehyde 3-phosphate + Orthophosphate + NAD+ <=> 3-Phospho-D-glyceroyl phosphate + NADH + H+ (R01061, EC 1.2.1.12). Catalysed by glyceraldehyde 3-phosphate dehydrogenase (phosphorylating): IA03_05820, IA03_07070, IA03_07785.
4) D-Glyceraldehyde 3-phosphate <=> Glycerone phosphate (R01015, EC 5.3.1.1). Catalysed by triosephosphate isomerase (TIM): IA03_06865.
5) D-Glyceraldehyde 3-phosphate + Glycerone phosphate => D-Fructose 1,6-bisphosphate. D-Fructose 1,6-bisphosphate <=> Glycerone phosphate + D-Glyceraldehyde 3-phosphate (R01068, EC 4.1.2.13). Catalysed by fructose-bisphosphate aldolase, class II: IA03_01555.
6) D-Fructose 1,6-bisphosphate => D-Fructose 6-phosphate. D-Fructose 1,6-bisphosphate + H2O <=> D-Fructose 6-phosphate + Orthophosphate (R00762, EC 3.1.3.11). Catalysed by fructose-1,6-bisphosphatase I: IA03_01425.
7) D-Fructose 6-phosphate + D-Glyceraldehyde 3-phosphate <=> D-Erythrose 4-phosphate + D-Xylulose 5-phosphate (R01067, EC 2.2.1.1). Catalysed by transketolase: IA03_03410, IA03_03415.
8) D-Erythrose 4-phosphate + Glycerone phosphate => Sedoheptulose 1,7-bisphosphate. Sedoheptulose 1,7-bisphosphate <=> Glycerone phosphate + D-Erythrose 4-phosphate (R01829, EC 4.1.2.13). Catalysed by fructose-bisphosphate aldolase, class II: IA03_01555.
9) From the product of step 7: D-Erythrose 4-phosphate + D-Fructose 6-phosphate => Sedoheptulose 7-phosphate + D-Glyceraldehyde 3-phosphate. Sedoheptulose 7-phosphate + D-Glyceraldehyde 3-phosphate <=> D-Erythrose 4-phosphate + D-Fructose 6-phosphate (R08575, EC 2.2.1.2). Catalysed by transaldolase: IA03_04950.
10) From the product of step 8: Sedoheptulose 1,7-bisphosphate => Sedoheptulose 7-phosphate. Reaction R01845. No gene is listed for this step.
11) Sedoheptulose 7-phosphate + D-Glyceraldehyde 3-phosphate <=> D-Ribose 5-phosphate + D-Xylulose 5-phosphate (R01641, EC 2.2.1.1). Catalysed by transketolase: IA03_03410, IA03_03415.
12) D-Ribose 5-phosphate <=> D-Ribulose 5-phosphate (R01056, EC 5.3.1.6). Catalysed by ribose 5-phosphate isomerase B: IA03_12360.
13) From the product of step 11: D-Xylulose 5-phosphate => D-Ribulose 5-phosphate. D-Ribulose 5-phosphate <=> D-Xylulose 5-phosphate (R01529, EC 5.1.3.1). Catalysed by ribulose-phosphate 3-epimerase: IA03_10085.
14) D-Ribulose 5-phosphate => D-Ribulose 1,5-bisphosphate. Reaction R01523. No gene is listed for this step.

Further reactions:
* Oxaloacetate => (S)-Malate. (S)-Malate + NAD+ <=> Oxaloacetate + NADH + H+ (R00342, EC 1.1.1.37). Catalysed by malate dehydrogenase: IA03_02640.
* Oxaloacetate => Phosphoenolpyruvate. ATP + Oxaloacetate <=> ADP + Phosphoenolpyruvate + CO2 (R00341, EC 4.1.1.49). Catalysed by phosphoenolpyruvate carboxykinase (ATP): IA03_11780.
* (S)-Malate <=> Pyruvate + CO2. (S)-Malate + NADP+ <=> Pyruvate + CO2 + NADPH + H+ (R00216, EC 1.1.1.40). Catalysed by malate dehydrogenase (oxaloacetate-decarboxylating)(NADP+): IA03_10475.
